One subsystem of Path2Models BMID000000141216, a genome-scale metabolic model of Sulfurimonas denitrificans (strain ATCC 33889 / DSM 1251): 44 reactions and 9 genes.
The model assigns no subsystems; reactions are grouped by the KEGG pathway of their KEGG reaction, so a group may be only a fragment of its pathway. Arrows are two-way because the pipeline did not curate directions.

reaction | equation | compartment | EC | gene rule | PMID
R07765 | H(+) + NADH(2-) + (2E)-Octadecenoyl-[acp] <-> Octadecanoyl-[acyl-carrier protein] + NAD(+) | intracellular | 1.3.1.93 | Suden_1751 | -
Hexadecanoyl-[acyl-carrier protein]:malonyl-CoA C-acyltransferase(decarboxylating, oxoacyl- and enoyl-reducing) | H(+) + NADH(2-) + trans-Hexadec-2-enoyl-[acp] <-> NAD(+) + palmitoyl-[acyl-carrier protein] | intracellular | 1.3.1.9, 2.3.1.86 | Suden_1751 | -
R07762 | CO(2) + 3-Oxostearoyl-[acp] + holo-[acyl-carrier protein] <-> carboxyacetyl-[acyl-carrier protein] + palmitoyl-[acyl-carrier protein] | intracellular | 2.3.1.179, 2.3.1.199, 2.3.1.41 | Suden_1609 | -
Hexadecanoyl-[acyl-carrier protein:malonyl-CoA C-acyltransferase(decarboxylating, oxoacyl- and enoyl-reducing and thioester-hydrolysing) | H(+) + trans-Hexadec-2-enoyl-[acp] + NADPH <-> NADP(+) + palmitoyl-[acyl-carrier protein] | intracellular | 1.3.1.10, 2.3.1.85 | Suden_1751 | -
R07763 | H(+) + 3-Oxostearoyl-[acp] + NADPH <-> 3-Hydroxyoctadecanoyl-[acp] + NADP(+) | intracellular | 1.1.1.100 | Suden_1613 | -
R07764 | H2O + (2E)-Octadecenoyl-[acp] <-> 3-Hydroxyoctadecanoyl-[acp] | intracellular | 4.2.1.134 | Suden_1462 | -
(3R)-3-Hydroxypalmitoyl-[acyl-carrier-protein]:NADP+ oxidoreductase | H(+) + 3-oxopalmitoyl-[acyl-carrier protein] + NADPH <-> (3R)-3-Hydroxypalmitoyl-[acyl-carrier protein] + NADP(+) | intracellular | 1.1.1.100, 2.3.1.85, 2.3.1.86 | Suden_1613 | -
(3R)-3-Hydroxypalmitoyl-[acyl-carrier-protein] hydro-lyase | H2O + trans-Hexadec-2-enoyl-[acp] <-> (3R)-3-Hydroxypalmitoyl-[acyl-carrier protein] | intracellular | 2.3.1.85, 2.3.1.86, 4.2.1.59, 4.2.1.61 | Suden_1462 | -
(3R)-3-Hydroxytetradecanoyl-[acyl-carrier-protein]:NADP+ oxidoreductase | H(+) + 3-Oxotetradecanoyl-[acp] + NADPH <-> (3R)-3-Hydroxytetradecanoyl-[acyl-carrier protein] + NADP(+) | intracellular | 1.1.1.100, 2.3.1.85, 2.3.1.86 | Suden_1613 | -
(3R)-3-Hydroxypalmitoyl-[acyl-carrier-protein] hydro-lyase | H2O + trans-Tetradec-2-enoyl-[acp] <-> (3R)-3-Hydroxytetradecanoyl-[acyl-carrier protein] | intracellular | 2.3.1.85, 2.3.1.86, 4.2.1.59, 4.2.1.61 | Suden_1462 | -
(3R)-3-Hydroxydodecanoyl-[acyl-carrier-protein]:NADP+ oxidoreductase | H(+) + 3-Oxododecanoyl-[acp] + NADPH <-> (R)-3-Hydroxydodecanoyl-[acp] + NADP(+) | intracellular | 1.1.1.100, 2.3.1.85, 2.3.1.86 | Suden_1613 | -
(3R)-3-Hydroxybutanoyl-[acyl-carrier-protein] hydro-lyase | H2O + trans-Dodec-2-enoyl-[acp] <-> (R)-3-Hydroxydodecanoyl-[acp] | intracellular | 2.3.1.85, 2.3.1.86, 4.2.1.58, 4.2.1.59, 4.2.1.60, 4.2.1.61 | Suden_1462 | -
(3R)-3-Hydroxydecanoyl-[acyl-carrier-protein]:NADP+ oxidoreductase | H(+) + 3-Oxodecanoyl-[acp] + NADPH <-> (3R)-3-Hydroxydecanoyl-[acyl-carrier protein] + NADP(+) | intracellular | 1.1.1.100, 2.3.1.85, 2.3.1.86 | Suden_1613 | -
(3R)-3-Hydroxybutanoyl-[acyl-carrier-protein] hydro-lyase | H2O + trans-Dec-2-enoyl-[acp] <-> (3R)-3-Hydroxydecanoyl-[acyl-carrier protein] | intracellular | 2.3.1.85, 2.3.1.86, 4.2.1.58, 4.2.1.59, 4.2.1.60, 4.2.1.61 | Suden_1462 | -
(3R)-3-Hydroxyoctanoyl-[acyl-carrier-protein]:NADP+ oxidoreductase | H(+) + 3-Oxooctanoyl-[acp] + NADPH <-> (3R)-3-Hydroxyoctanoyl-[acyl-carrier protein] + NADP(+) | intracellular | 1.1.1.100, 2.3.1.85, 2.3.1.86 | Suden_1613 | -
(3R)-3-Hydroxybutanoyl-[acyl-carrier-protein] hydro-lyase | H2O + trans-Oct-2-enoyl-[acp] <-> (3R)-3-Hydroxyoctanoyl-[acyl-carrier protein] | intracellular | 2.3.1.85, 2.3.1.86, 4.2.1.58, 4.2.1.59, 4.2.1.61 | Suden_1462 | -
(3R)-3-Hydroxyhexanoyl-[acyl-carrier-protein]:NADP+ oxidoreductase | H(+) + 3-Oxohexanoyl-[acp] + NADPH <-> (R)-3-Hydroxyhexanoyl-[acp] + NADP(+) | intracellular | 1.1.1.100, 2.3.1.85, 2.3.1.86 | Suden_1613 | -
(3R)-3-Hydroxybutanoyl-[acyl-carrier-protein] hydro-lyase | H2O + trans-Hex-2-enoyl-[acp] <-> (R)-3-Hydroxyhexanoyl-[acp] | intracellular | 2.3.1.85, 2.3.1.86, 4.2.1.58, 4.2.1.59 | Suden_1462 | -
(3R)-3-Hydroxybutanoyl-[acyl-carrier protein]:NADP+ oxidoreductase | H(+) + acetoacetyl-[acyl-carrier protein] + NADPH <-> NADP(+) + (3R)-3-Hydroxybutanoyl-[acyl-carrier protein] | intracellular | 1.1.1.100, 2.3.1.85, 2.3.1.86 | Suden_1613 | -
(3R)-3-Hydroxybutanoyl-[acyl-carrier-protein] hydro-lyase | H2O + But-2-enoyl-[acyl-carrier protein] <-> (3R)-3-Hydroxybutanoyl-[acyl-carrier protein] | intracellular | 4.2.1.58, 4.2.1.59 | Suden_1462 | -
Tetradecanoyl-[acyl-carrier protein]:malonyl-CoA C-acyltransferase(decarboxylating, oxoacyl- and enoyl-reducing and thioester-hydrolysing) | H(+) + trans-Tetradec-2-enoyl-[acp] + NADPH <-> NADP(+) + myristoyl-[acyl-carrier protein] | intracellular | 1.3.1.10, 2.3.1.85 | Suden_1751 | -
Tetradecanoyl-[acyl-carrier protein]:malonyl-[acyl-carrier-protein] C-acyltransferase (decarboxylating) | CO(2) + 3-oxopalmitoyl-[acyl-carrier protein] + holo-[acyl-carrier protein] <-> carboxyacetyl-[acyl-carrier protein] + myristoyl-[acyl-carrier protein] | intracellular | 2.3.1.179, 2.3.1.180, 2.3.1.41, 2.3.1.85, 2.3.1.86 | Suden_1609 | -
Acyl-[acyl-carrier-protein]:malonyl-[acyl-carrier-protein] C-acyltransferase (decarboxylating) | acetyl-[acyl-carrier protein] + carboxyacetyl-[acyl-carrier protein] <-> acetoacetyl-[acyl-carrier protein] + CO(2) + holo-[acyl-carrier protein] | intracellular | 2.3.1.179, 2.3.1.180, 2.3.1.41, 2.3.1.85, 2.3.1.86 | Suden_1771 or Suden_1609 | -
acetyl-CoA:[acyl-carrier-protein] S-acetyltransferase | CoA + acetyl-[acyl-carrier protein] <-> acetyl-CoA(4-) + holo-[acyl-carrier protein] | intracellular | 2.3.1.179, 2.3.1.180, 2.3.1.38, 2.3.1.41, 2.3.1.85, 2.3.1.86 | Suden_1771 | -
dodecanoyl-[acyl-carrier-protein]:malonyl-[acyl-carrier-protein] C-acyltransferase (decarboxylating) | CO(2) + 3-Oxotetradecanoyl-[acp] + holo-[acyl-carrier protein] <-> carboxyacetyl-[acyl-carrier protein] + a dodecanoyl-[acp] | intracellular | 2.3.1.179, 2.3.1.180, 2.3.1.41, 2.3.1.85, 2.3.1.86 | Suden_1609 | -
Dodecanoyl-[acyl-carrier protein]:malonyl-CoA C-acyltransferase(decarboxylating, oxoacyl- and enoyl-reducing) | H(+) + NADH(2-) + trans-Dodec-2-enoyl-[acp] <-> a dodecanoyl-[acp] + NAD(+) | intracellular | 1.3.1.9, 2.3.1.86 | Suden_1751 | -
Dodecanoyl-[acyl-carrier protein]: malonyl-CoA C-acyltransferase(decarboxylating, oxoacyl- and enoyl-reducing and thioester-hydrolysing) | H(+) + trans-Dodec-2-enoyl-[acp] + NADPH <-> NADP(+) + a dodecanoyl-[acp] | intracellular | 1.3.1.10, 2.3.1.85 | Suden_1751 | -
Dodecanoyl-[acyl-carrier-protein] hydrolase | H2O + a dodecanoyl-[acp] <-> H(+) + laurate + holo-[acyl-carrier protein] | intracellular | 3.1.2.14, 3.1.2.21 | - | -
Decanoyl-[acyl-carrier protein]:malonyl-[acyl-carrier-protein] C-acyltransferase (decarboxylating) | CO(2) + 3-Oxododecanoyl-[acp] + holo-[acyl-carrier protein] <-> decanoyl-[acyl-carrier protein] + carboxyacetyl-[acyl-carrier protein] | intracellular | 2.3.1.179, 2.3.1.180, 2.3.1.41, 2.3.1.85, 2.3.1.86 | Suden_1609 | -
Decanoyl-[acyl-carrier protein]:malonyl-CoA C-acyltransferase(decarboxylating, oxoacyl- and enoyl-reducing) | H(+) + NADH(2-) + trans-Dec-2-enoyl-[acp] <-> decanoyl-[acyl-carrier protein] + NAD(+) | intracellular | 1.3.1.9, 2.3.1.86 | Suden_1751 | -
Decanoyl-[acyl-carrier protein]:malonyl-CoA C-acyltransferase(decarboxylating, oxoacyl- and enoyl-reducing and thioester-hydrolysing) | H(+) + trans-Dec-2-enoyl-[acp] + NADPH <-> decanoyl-[acyl-carrier protein] + NADP(+) | intracellular | 1.3.1.10, 2.3.1.85 | Suden_1751 | -
Octanoyl-[acyl-carrier protein]:malonyl-CoA C-acyltransferase(decarboxylating, oxoacyl- and enoyl-reducing and thioester-hydrolysing) | H(+) + trans-Oct-2-enoyl-[acp] + NADPH <-> NADP(+) + octanoyl-[acyl-carrier protein] | intracellular | 1.3.1.10, 2.3.1.85 | Suden_1751 | -
Hexanoyl-[acyl-carrier protein]:oxoacyl- and enoyl-reducing and thioester-hydrolysing) | H(+) + trans-Hex-2-enoyl-[acp] + NADPH <-> Hexanoyl-[acp] + NADP(+) | intracellular | 1.3.1.10, 2.3.1.85 | Suden_1751 | -
hexanoyl-[acyl-carrier protein]:malonyl-[acyl-carrier-protein] C-acyltransferase (decarboxylating) | CO(2) + 3-Oxooctanoyl-[acp] + holo-[acyl-carrier protein] <-> carboxyacetyl-[acyl-carrier protein] + Hexanoyl-[acp] | intracellular | 2.3.1.179, 2.3.1.180, 2.3.1.41, 2.3.1.85, 2.3.1.86 | Suden_1609 | -
Hexanoyl-[acyl-carrier protein]:malonyl-CoA C-acyltransferase(decarboxylating, oxoacyl- and enoyl-reducing) | H(+) + NADH(2-) + trans-Hex-2-enoyl-[acp] <-> Hexanoyl-[acp] + NAD(+) | intracellular | 1.3.1.9, 2.3.1.86 | Suden_1751 | -
Tetradecanoyl-[acyl-carrier protein]:malonyl-CoA C-acyltransferase(decarboxylating, oxoacyl- and enoyl-reducing) | H(+) + NADH(2-) + trans-Tetradec-2-enoyl-[acp] <-> myristoyl-[acyl-carrier protein] + NAD(+) | intracellular | 1.3.1.9, 2.3.1.86 | Suden_1751 | -
Octanoyl-[acyl-carrier protein]:malonyl-CoA C-acyltransferase(decarboxylating, oxoacyl- and enoyl-reducing) | H(+) + NADH(2-) + trans-Oct-2-enoyl-[acp] <-> NAD(+) + octanoyl-[acyl-carrier protein] | intracellular | 1.3.1.9, 2.3.1.86 | Suden_1751 | -
Butyryl-[acyl-carrier protein]:malonyl-CoA C-acyltransferase(decarboxylating, oxoacyl- and enoyl-reducing) | H(+) + NADH(2-) + But-2-enoyl-[acyl-carrier protein] <-> Butyryl-[acp] + NAD(+) | intracellular | 1.3.1.9, 2.3.1.86 | Suden_1751 | -
butyryl-[acyl-carrier protein]:malonyl-[acyl-carrier-protein] C-acyltransferase (decarboxylating) | CO(2) + 3-Oxohexanoyl-[acp] + holo-[acyl-carrier protein] <-> carboxyacetyl-[acyl-carrier protein] + Butyryl-[acp] | intracellular | 2.3.1.179, 2.3.1.180, 2.3.1.41, 2.3.1.85, 2.3.1.86 | Suden_1609 | -
Butyryl-[acyl-carrier protein]:malonyl-CoA C-acyltransferase(decarboxylating, oxoacyl- and enoyl-reducing and thioester-hydrolysing) | H(+) + But-2-enoyl-[acyl-carrier protein] + NADPH <-> Butyryl-[acp] + NADP(+) | intracellular | 1.3.1.10 | Suden_1751 | -
Octanoyl-[acyl-carrier protein]:malonyl-[acyl-carrier-protein] C-acyltransferase (decarboxylating) | CO(2) + 3-Oxodecanoyl-[acp] + holo-[acyl-carrier protein] <-> carboxyacetyl-[acyl-carrier protein] + octanoyl-[acyl-carrier protein] | intracellular | 2.3.1.179, 2.3.1.180, 2.3.1.41, 2.3.1.85, 2.3.1.86 | Suden_1609 | -
Malonyl-CoA:[acyl-carrier-protein] S-malonyltransferase | CoA + carboxyacetyl-[acyl-carrier protein] <-> malonyl-CoA(5-) + holo-[acyl-carrier protein] | intracellular | 2.3.1.0, 2.3.1.39, 2.3.1.85, 2.3.1.86 | Suden_1393 | -
Acetyl-CoA:carbon-dioxide ligase (ADP-forming) | H(+) + malonyl-CoA(5-) + ADP + phosphate <-> acetyl-CoA(4-) + ATP + bicarbonate | intracellular | 6.4.1.2 | Suden_1174 or Suden_1608 | -
Palmitate:CoA ligase (AMP-forming) | diphosphate(3-) + AMP + palmitoyl-CoA <-> palmitate + CoA + ATP | intracellular | 6.2.1.12, 6.2.1.3 | Suden_1232 | -

Subsystem: Fatty acid biosynthesis